# De Novo Triacylglycerol Biosynthesis TG(16:1(9Z)/18:1(11Z)/22:1(13Z)) (SMP0021338, PW022213)

Organism: Homo sapiens
Category: Metabolite Pathway / Metabolic

## Description
A triglyceride (TG, triacylglycerol, TAG, or triacylglyceride) is an ester derived from glycerol and three fatty acids. Triglycerides are the main constituents of body fat in humans and other animals, as well as vegetable fat. They are also present in the blood to enable the bidirectional transference of adipose fat and blood glucose from the liver, and are a major component of human skin oils. (Wikipedia) De novo biosynthesis of triglycerides is also known as the phosphatidic acid pathway, and it is mainly associated with the liver and adipose tissue. All membrane-localized enzymes are coloured dark green in the image. First, dihydroxyacetone phosphate (or glycerone phosphate) from glycolysis is used by the cytosolic enzyme glycerol-3-phosphate dehydrogenase [NAD(+)] to synthesize sn-glycerol 3-phosphate. Second, the mitochondrial outer membrane enzyme glycerol-3-phosphate acyltransferase esterifies an acyl-group to the sn-1 position of sn-glycerol 3-phosphate to form 1-acyl-sn-glycerol 3-phosphate (lysophosphatidic acid or LPA). The next three steps are localized to the endoplasmic reticulum membrane. The enzyme 1-acyl-sn-glycerol-3-phosphate acyltransferase converts LPA into phosphatidic acid (1,2-diacyl-sn-glycerol 3-phosphate) by esterifying an acyl-group to the sn-2 position of the glycerol backbone. Next, magnesium-dependent phosphatidate phosphatase catalyzes the conversion of phosphatidic acid into diacylglycerol. Last, the enzyme diacylglycerol O-acyltransferase synthesizes triacylglycerol from diacylglycerol and a fatty acyl-CoA.

## Steps
1. NADH + Dihydroxyacetone phosphate + Hydrogen Ion => NAD + Glycerol 3-phosphate; catalyst: Glycerol-3-phosphate dehydrogenase [NAD(+)], cytoplasmic (GPD1)
2. Palmitoleyl-CoA + Glycerol 3-phosphate => Coenzyme A + LPA(16:1(9Z)/0:0); catalyst: Glycerol-3-phosphate acyltransferase 1, mitochondrial (GPAM)
3. LPA(16:1(9Z)/0:0) + cis-Vaccenoyl-CoA => Coenzyme A + PA(16:1(9Z)/18:1(11Z)); catalyst: 1-acyl-sn-glycerol-3-phosphate acyltransferase alpha (AGPAT1)
4. PA(16:1(9Z)/18:1(11Z)) + Water => DG(16:1(9Z)/18:1(11Z)/0:0) + Phosphate; catalyst: Phosphatidate phosphatase LPIN1 (LPIN1)
5. DG(16:1(9Z)/18:1(11Z)/0:0) + Erucoyl-CoA => Coenzyme A + TG(16:1(9Z)/18:1(11Z)/22:1(13Z)); catalyst: Diacylglycerol O-acyltransferase 1 (DGAT1)

## Linked pathways
Glycolysis via Dihydroxyacetone phosphate

## Proteins
Glycerol-3-phosphate acyltransferase 1, mitochondrial (GPAM, Q9HCL2); Glycerol-3-phosphate dehydrogenase [NAD(+)], cytoplasmic (GPD1, P21695); 1-acyl-sn-glycerol-3-phosphate acyltransferase alpha (AGPAT1, Q99943); Diacylglycerol O-acyltransferase 1 (DGAT1, O75907); Phosphatidate phosphatase LPIN1 (LPIN1, Q14693)

## Metabolites
Coenzyme A; DG(16:1(9Z)/18:1(11Z)/0:0); Dihydroxyacetone phosphate; Erucoyl-CoA; Glycerol 3-phosphate; Hydrogen Ion; LPA(16:1(9Z)/0:0); NAD; NADH; PA(16:1(9Z)/18:1(11Z)); Palmitoleyl-CoA; Phosphate; TG(16:1(9Z)/18:1(11Z)/22:1(13Z)); Water; cis-Vaccenoyl-CoA

## References
PMID 18238778, PMID 21873652, PMID 16214399, PMID 8944226, PMID 24549054, PMID 7772607, PMID 14702039, PMID 17974005